One subsystem of Path2Models BMID000000140782, a genome-scale metabolic model of Halomonas elongata (strain ATCC 33173 / DSM 2581 / NBRC 15536 / NCIMB 2198 / 1H9): 9 reactions and 18 genes.
The model assigns no subsystems; reactions are grouped by the KEGG pathway of their KEGG reaction, so a group may be only a fragment of its pathway. Arrows are two-way because the pipeline did not curate directions.

- H2O + L-gulono-1,4-lactone ⇌ H(+) + L-gulonate in the intracellular. L-Gulono-1,4-lactone lactonohydrolase (EC 3.1.1.17, 3.1.1.25), encoded by HELO_RS02920 [HELO_1553] or MetaCyc_GJEE_165_MONOMER or MetaCyc_GJEE_569_MONOMER.
- H2O + 2-dehydro-3-deoxy-D-glucarate(2-) ⇌ D-glucarate in the intracellular. D-glucarate hydro-lyase (EC 4.2.1.40), encoded by HELO_RS13280 [HELO_3412].
- H2O + 5-dehydro-4-deoxy-D-glucarate(2-) ⇌ D-glucarate in the intracellular. D-Glucarate hydro-lyase (EC 4.2.1.40), encoded by HELO_RS13280 [HELO_3412] or MetaCyc_GJEE_2472_MONOMER.
- 3 H(+) + NADH(2-) + D-glucarate ⇌ D-glucurono-6,3-lactone + 2 H2O + NAD(+) in the intracellular. D-Glucuronolactone:NAD+ oxidoreductase (EC 1.2.1.3), encoded by exaC [HELO_2817] or amaB [HELO_4312].
- H2O + UDP-D-glucose(2-) + 2 NAD(+) ⇌ 3 H(+) + 2 NADH(2-) + UDP-alpha-D-glucuronate(3-) in the intracellular. UDP-glucose:NAD+ 6-oxidoreductase (EC 1.1.1.22), encoded by HELO_RS07285 [HELO_2329] or HELO_RS08610 [HELO_2573] or MetaCyc_GJEE_1374_MONOMER or MetaCyc_GJEE_1623_MONOMER.
- pyruvate + 2-hydroxy-3-oxopropanoate ⇌ 5-dehydro-4-deoxy-D-glucarate(2-) in the intracellular. 5-Dehydro-4-deoxy-D-glucarate tartronate-semialdehyde-lyase (EC 4.1.2.20), encoded by MetaCyc_GJEE_3296_MONOMER.
- H2O + 5-dehydro-4-deoxy-D-glucarate(2-) ⇌ D-galactarate in the intracellular. galactarate hydro-lyase (5-dehydro-4-deoxy-D-glucarate-forming) (EC 4.2.1.42), encoded by garD [HELO_3413] or MetaCyc_GJEE_49_MONOMER or MetaCyc_GJEE_2473_MONOMER.
- H(+) + 5-dehydro-4-deoxy-D-glucarate(2-) ⇌ CO(2) + H2O + 2,5-dioxopentanoate in the intracellular. 5-Dehydro-4-deoxy-D-glucarate hydro-lyase (decarboxylating) (EC 4.2.1.41), encoded by kdgD [HELO_3417] or MetaCyc_GJEE_2477_MONOMER.
- H2O + NADP(+) + 2,5-dioxopentanoate ⇌ 2 H(+) + 2-oxoglutarate + NADPH in the intracellular. 2,5-dioxopentanoate:NADP+ 5-oxidoreductase (EC 1.2.1.-, 1.2.1.26, 1.2.1.3), encoded by exaC [HELO_2817] or amaB [HELO_4312] or MetaCyc_GJEE_1220_MONOMER.

Genes: HELO_RS07285, HELO_RS08610, MetaCyc_GJEE_1374_MONOMER, MetaCyc_GJEE_1623_MONOMER, exaC, amaB, MetaCyc_GJEE_1220_MONOMER, HELO_RS13280, MetaCyc_GJEE_2472_MONOMER, garD, MetaCyc_GJEE_49_MONOMER, MetaCyc_GJEE_2473_MONOMER, kdgD, MetaCyc_GJEE_2477_MONOMER, HELO_RS02920, MetaCyc_GJEE_165_MONOMER, MetaCyc_GJEE_569_MONOMER, MetaCyc_GJEE_3296_MONOMER

Subsystem: Ascorbate and aldarate metabolism